One subsystem of Lactobacillus rhamnosus LOCK908 (Tjmoutinho/Lactobacillus), a genome-scale metabolic model of Lacticaseibacillus rhamnosus: 7 reactions and 8 genes.
The model file names no subsystems; reactions are grouped by the subsystem or pathway that their identifiers have in BiGG, VMH, KEGG or MetaCyc, so a group may be only a fragment of its pathway.

1. ATP:thiamine diphosphotransferase, EC 2.7.6.2
   ATP + Thiamin ⇌ AMP + TPP + H+  (cytosol)
   Genes: 1318634_._3_._peg_._1662

2. ATP:thiamin-phosphate phosphotransferase, EC 2.7.4.16
   ATP + H+ + Thiamine phosphate ⇌ ADP + TPP  (cytosol)
   Genes: 1318634_._3_._peg_._1116

3. Thiamin hydrolase, EC 3.5.99.2
   H2O + Thiamin → H+ + Toxopyrimidine + 4-Methyl-5--2-hydroxyethyl-thiazole  (cytosol)
   Genes: 1318634_._3_._peg_._360 or 1318634_._3_._peg_._2907

4. ATP:4-amino-5-hydroxymethyl-2-methylpyrimidine 5-phosphotransferase, EC 2.7.1.49
   ATP + Toxopyrimidine ⇌ ADP + H+ + 4-Amino-5-phosphomethyl-2-methylpyrimidine  (cytosol)
   Genes: 1318634_._3_._peg_._364 or 1318634_._3_._peg_._664

5. ATP:4-amino-2-methyl-5-phosphomethylpyrimidine phosphotransferase, EC 2.7.4.7
   ATP + H+ + 4-Amino-5-phosphomethyl-2-methylpyrimidine ⇌ ADP + 4-Amino-2-methyl-5-diphosphomethylpyrimidine  (cytosol)
   Genes: 1318634_._3_._peg_._364 or 1318634_._3_._peg_._664

6. 2-methyl-4-amino-5-hydroxymethylpyrimidine-diphosphate:4-methyl-5-(2-phosphoethyl)-thiazole 2-methyl-4-aminopyridine-5-methenyltransferase, EC 2.5.1.3
   4-Methyl-5--2-phosphoethyl-thiazole + 4-Amino-2-methyl-5-diphosphomethylpyrimidine ⇌ PPi + Thiamine phosphate  (cytosol)
   Genes: 1318634_._3_._peg_._363

7. ATP:4-methyl-5-(2-hydroxyethyl)-thiazole 2-phosphotransferase, EC 2.7.1.50
   ATP + 4-Methyl-5--2-hydroxyethyl-thiazole ⇌ ADP + H+ + 4-Methyl-5--2-phosphoethyl-thiazole  (cytosol)
   Genes: 1318634_._3_._peg_._362

Genes: 1318634_._3_._peg_._363, 1318634_._3_._peg_._364, 1318634_._3_._peg_._664, 1318634_._3_._peg_._1662, 1318634_._3_._peg_._360, 1318634_._3_._peg_._2907, 1318634_._3_._peg_._362, 1318634_._3_._peg_._1116

Subsystem: Thiamine metabolism